1659.4 (emmamglass/PATHGENN): Pentose phosphate pathway
Organism: Actinomyces israelii
12 reactions and 14 genes.
The model file names no subsystems; reactions are grouped by the subsystem or pathway that their identifiers have in BiGG, VMH, KEGG or MetaCyc, so a group may be only a fragment of its pathway.
Gene identifiers with a prefix, such as air:NCTC12972_01864, appear to be sequence matches in KEGG and can belong to other species.

1. Phosphoglucomutase (rxn34262_c), EC 5.4.2.2, 5.4.2.7
   Ribose 1-phosphate ⇌ alpha-D-Ribose 5-phosphate  (cytosol)
   Genes: air:NCTC12972_01864 or stur:STURON_00823

2. Transketolase (rxn34273_c), EC 2.2.1.1
   D-Xylulose5-phosphate + alpha-D-Ribose 5-phosphate ⇌ Glyceraldehyde3-phosphate + Sedoheptulose7-phosphate  (cytosol)
   Genes: air:NCTC12972_01513

3. Transaldolase (rxn33318_c), EC 2.2.1.2
   Sedoheptulose7-phosphate + Glyceraldehyde3-phosphate ⇌ D-fructose-6-phosphate + D-Erythrose4-phosphate  (cytosol)
   Genes: air:NCTC12972_01367

4. D-Fructose 6-phosphate:D-glyceraldehyde-3-phosphate glycolaldehyde transferase (rxn27536_c), EC 2.2.1.1
   D-Xylulose5-phosphate + D-Erythrose4-phosphate ⇌ Glyceraldehyde3-phosphate + 6-O-phosphonato-beta-D-fructofuranose  (cytosol)
   Genes: air:NCTC12972_01513

5. 2-Deoxy-D-Ribose-5-Phosphate Acetaldehyde-Lyase (D-Glyceraldehyde-3-Phosphate-Forming) (rxn00784_c), EC 4.1.2.4
   deoxyribose-5-phosphate ⇌ Acetaldehyde + Glyceraldehyde3-phosphate  (cytosol)
   Genes: air:NCTC12972_01241

6. Ribokinase (rxn33469_c), EC 2.7.1.15
   D-Ribose + ATP ⇌ ribose-5-phosphate + ADP + H+  (cytosol)
   Genes: mbj:KQ51_01759 or svi:Svir_18020 or cfq:C2U38_13425

7. 5-phosphoribose isomerase (rxn38284_c), EC 5.3.1.6
   ribose-5-phosphate ⇌ D-Ribulose5-phosphate  (cytosol)
   Genes: air:NCTC12972_01225

8. Erythrose-4-Phosphate Epimerase (rxn28146_c), EC 5.1.3.1
   D-Ribulose5-phosphate ⇌ D-Xylulose5-phosphate  (cytosol)
   Genes: air:NCTC12972_00816

9. Phosphogluconate Dehydrogenase (Decarboxylating) (rxn38009_c), EC 1.1.1.351, 1.1.1.44
   6-Phospho-D-gluconate + NADP ⇌ NADPH + CO2 + D-Ribulose5-phosphate  (cytosol)
   Genes: snu:SPNA45_01674 or mkr:MKOR_00050

10. 5-phosphoribose pyrophosphorylase (rxn38273_c), EC 2.7.6.1
   ATP + ribose-5-phosphate ⇌ AMP + H+ + PRPP  (cytosol)
   Genes: air:NCTC12972_00016

11. Deoxyribokinase (rxn01987_c), EC 2.7.1.15
   deoxyribose-5-phosphate + ADP + H+ ⇌ Thyminose + ATP  (cytosol)
   Genes: mbj:KQ51_01759 or svi:Svir_18020 or cfq:C2U38_13425

12. ATP:(R)-glycerate 2-phosphotransferase (rxn27876_c), EC 2.7.1.-, 2.7.1.165, 2.7.1.31
   Glycerate + ATP ⇌ ADP + H+ + 2-Phospho-D-glycerate  (cytosol)
   Genes: air:NCTC12972_00694

Genes: air:NCTC12972_00816, air:NCTC12972_01864, stur:STURON_00823, mbj:KQ51_01759, svi:Svir_18020, cfq:C2U38_13425, air:NCTC12972_01367, air:NCTC12972_01241, air:NCTC12972_00694, snu:SPNA45_01674, mkr:MKOR_00050, air:NCTC12972_01225, air:NCTC12972_00016, air:NCTC12972_01513